P2_D9 (Mvgnu/glyclact): Alanine and Aspartate Metabolism
Organism: an organism or community that the file does not name
7 reactions and 12 genes.
The model file names no subsystems; reactions are grouped by the subsystem or pathway that their identifiers have in BiGG, VMH, KEGG or MetaCyc, so a group may be only a fragment of its pathway.

1. Alanine racemase, EC 5.1.1.1
   L-Alanine <-> D-Alanine  (cytosol)
   Genes: EIOIGFPH_00861 or EIOIGFPH_04840
   Rhea 20249, 20250; KEGG R00401; MetaNetX MNXR95693

2. L-alanine transaminase, EC 2.6.1.2
   2-Oxoglutarate + L-Alanine <-> L-Glutamate + Pyruvate  (cytosol)
   Genes: EIOIGFPH_04447
   Rhea 19453, 19454; KEGG R00258; MetaNetX MNXR95698

3. Aspartate transaminase, EC 2.6.1.1
   2-Oxoglutarate + L-Aspartate <-> L-Glutamate + Oxaloacetate  (cytosol)
   Genes: EIOIGFPH_02025 or EIOIGFPH_02770 or EIOIGFPH_03288
   Rhea 21824, 21825; KEGG R00355; MetaNetX MNXR96079

4. Aspartate racemase, EC 5.1.1.13
   D-Aspartate <-> L-Aspartate  (cytosol)
   Genes: EIOIGFPH_03031
   Rhea 14973, 14974; KEGG R00491; MetaNetX MNXR96097

5. Asparagine synthase (glutamine-hydrolysing), EC 6.3.5.4
   L-Aspartate + ATP + L-Glutamine + H2O -> AMP + L-Asparagine + L-Glutamate + H+ + Diphosphate  (cytosol)
   Genes: EIOIGFPH_01637 or EIOIGFPH_03392 or EIOIGFPH_03837
   Rhea 12228, 12229; KEGG R00578; MetaNetX MNXR96059

6. L-asparaginase, EC 3.5.1.1, 3.5.1.38, 3.5.5.4
   L-Asparagine + H2O -> L-Aspartate + Ammonium  (cytosol)
   Genes: EIOIGFPH_03679 or EIOIGFPH_03837
   Rhea 21016, 21017; KEGG R00485; MetaNetX MNXR96056

7. L-aspartate oxidase, EC 1.4.3.16, 1.4.3.2
   L-Aspartate + H2O + O2 -> Hydrogen peroxide + Ammonium + Oxaloacetate  (cytosol)
   Genes: EIOIGFPH_04495
   Rhea 19025, 19026; KEGG R00357; MetaNetX MNXR96088

Genes: EIOIGFPH_00861, EIOIGFPH_04840, EIOIGFPH_04447, EIOIGFPH_03679, EIOIGFPH_03837, EIOIGFPH_01637, EIOIGFPH_03392, EIOIGFPH_04495, EIOIGFPH_03031, EIOIGFPH_02025, EIOIGFPH_02770, EIOIGFPH_03288